Carbohydrates and related molecules in an organism or community that the file does not name
Subsystem of SRR9274808.asm1 (Gibbons-Lab/2021_microbiome_course_data), a genome-scale metabolic model of an organism or community that the file does not name. It holds 8 reactions and 5 genes.
The model file names no subsystems; reactions are grouped by the subsystem or pathway that their identifiers have in BiGG, VMH, KEGG or MetaCyc, so a group may be only a fragment of its pathway.

1. Alpha amylase, EC 3.2.1.1
   Starch => Dextrin  (extracellular space)
   Genes: k141_7_1

2. Arabinose reductase, EC 1.1.1.2, 1.1.1.21
   L-Arabinose + H+ + NADPH <=> L Arabinitol + NADP+  (cytosol)
   Genes: k141_23_221

3. Beta glucosidase  cellobiose, EC 3.2.1.21, 3.2.1.74
   Cellobiose + H2O => 2 D-Glucose  (extracellular space)
   Genes: k141_51_89

4. Gluconokinase, EC 2.7.1.12
   ATP + D Gluconate <=> 6-Phospho-D-gluconate + ADP + H+  (cytosol)

5. Methyl cis aconitase
   2-Methylcitrate <=> Methylisocitrate  (cytosol)

6. Maltodextrin glucosidase  dextrin
   Dextrin + 2 H2O => 2 D-Glucose  (cytosol)
   Genes: k141_19_51

7. Salicin 6 phosphate glucohydrolase, EC 3.2.1.86
   H2O + Salicin 6-phosphate => 2 Hydroxymethyl phenol + D-Glucose 6-phosphate  (cytosol)
   Genes: k141_51_89

8. Tartrate decarboxylase, EC 4.1.1.73
   H+ + L-tartrate => CO2 + (R)-Glycerate  (cytosol)
   Genes: k141_8_6